Achromobacter xylosoxidans GCA_001299115.1 (cristalzucsd/Achromobacter_xylosoxidans): Transport, Inner Membrane (part 1 of 2)
Organism: Achromobacter xylosoxidans
257 reactions and 212 genes.
The model file names no subsystems; reactions are grouped by the subsystem or pathway that their identifiers have in BiGG, VMH, KEGG or MetaCyc, so a group may be only a fragment of its pathway.

- Phosphoenolpyruvate [cytoplasm] + Sucrose [periplasm] => Pyruvate [cytoplasm] + Sucrose 6-phosphate [cytoplasm]. Sucrose transport via PEP:Pyr  (periplasm), encoded by G_CUJ36507__46__1 [CUJ36507.1].
- Pyruvate [periplasm] + H+ [periplasm] <=> H+ [cytoplasm] + Pyruvate [cytoplasm]. Pyruvate reversible transport via proton symport (periplasm), no gene assigned.
- ATP [cytoplasm] + H2O [cytoplasm] + Taurine [periplasm] => H+ [cytoplasm] + ADP [cytoplasm] + Phosphate [cytoplasm] + Taurine [cytoplasm]. Taurine transport via ABC system (periplasm) (EC 3.6.3.36), encoded by G_CUJ35415__46__1 [CUJ35415.1] or G_CUJ35461__46__1 [CUJ35461.1] or G_CUI44413__46__1 [CUI44413.1] or G_CUI90455__46__1 [CUI90455.1] or G_CUI90486__46__1 [CUI90486.1].
- H+ [periplasm] + 2-Oxoglutarate [periplasm] <=> 2-Oxoglutarate [cytoplasm] + H+ [cytoplasm]. 2-oxoglutarate reversible transport via symport (periplasm), encoded by G_CUI40207__46__1 [CUI40207.1] or G_CUI40207__46__1 [CUI40207.1] or G_CUJ26972__46__1 [CUJ26972.1].
- Phosphoenolpyruvate [cytoplasm] + Trehalose [periplasm] => Alpha,alpha'-Trehalose 6-phosphate [cytoplasm] + Pyruvate [cytoplasm]. Trehalose transport via PEP:Pyr PTS (periplasm) (EC 2.7.1.69), encoded by G_CUI80761__46__1 [CUI80761.1].
- L-Valine [periplasm] + ATP [cytoplasm] + H2O [cytoplasm] => H+ [cytoplasm] + ADP [cytoplasm] + Phosphate [cytoplasm] + L-Valine [cytoplasm]. L-valine transport via ABC system (periplasm), encoded by (G_CUJ16201__46__1 [CUJ16201.1] or G_CUI85028__46__1 [CUI85028.1] or G_CUI85028__46__1 [CUI85028.1] or G_CUI83172__46__1 [CUI83172.1] or G_CUI37966__46__1 [CUI37966.1] or G_CUJ71740__46__1 [CUJ71740.1] or G_CUJ72157__46__1 [CUJ72157.1]) and (G_CUI85006__46__1 [CUI85006.1] or G_CUI83137__46__1 [CUI83137.1] or G_CUI37990__46__1 [CUI37990.1] or G_CUJ51482__46__1 [CUJ51482.1] or G_CUJ71729__46__1 [CUJ71729.1] or G_CUJ72141__46__1 [CUJ72141.1]) and (G_CUI84981__46__1 [CUI84981.1] or G_CUI38021__46__1 [CUI38021.1] or G_CUJ71721__46__1 [CUJ71721.1]) and (G_CUI84956__46__1 [CUI84956.1] or G_CUI38044__46__1 [CUI38044.1] or G_CUJ71710__46__1 [CUJ71710.1]) and (G_CUI84930__46__1 [CUI84930.1] or G_CUI84670__46__1 [CUI84670.1]).
- H+ [periplasm] + Acetoacetate [periplasm] <=> H+ [cytoplasm] + Acetoacetate [cytoplasm]. Acetoacetate transport via proton symport  (periplasm), encoded by G_CUJ71924__46__1 [CUJ71924.1].
- Phosphoenolpyruvate [cytoplasm] + N-Acetyl-D-mannosamine [periplasm] => N-Acetyl-D-mannosamine 6-phosphate [cytoplasm] + Pyruvate [cytoplasm]. N-acetyl-D-mannosamine transport via PTS  (periplasm), no gene assigned.
- Sodium [periplasm] + Acetate [periplasm] => Acetate [cytoplasm] + Sodium [cytoplasm]. Na+/Acetate symport (periplasm), encoded by G_CUJ00628__46__1 [CUJ00628.1].
- H+ [periplasm] + Acetate [periplasm] <=> Acetate [cytoplasm] + H+ [cytoplasm]. Acetate reversible transport via proton symport (periplasm), encoded by G_CUI72434__46__1 [CUI72434.1].
- H+ [periplasm] + Adenine [periplasm] <=> H+ [cytoplasm] + Adenine [cytoplasm]. Adenine transport via proton symport (reversible) (periplasm), encoded by G_CUJ63245__46__1 [CUJ63245.1] or G_CUI82069__46__1 [CUI82069.1] or G_CUI82069__46__1 [CUI82069.1].
- CO2 [periplasm] <=> CO2 [cytoplasm]. CO2 transporter via diffusion (periplasm), spontaneous (no gene).
- ATP [cytoplasm] + H2O [cytoplasm] + L-Alanine [periplasm] => H+ [cytoplasm] + ADP [cytoplasm] + Phosphate [cytoplasm] + L-Alanine [cytoplasm]. L-alanine transport via ABC system (periplasm), encoded by (G_CUJ16201__46__1 [CUJ16201.1] or G_CUI85028__46__1 [CUI85028.1] or G_CUI85028__46__1 [CUI85028.1] or G_CUI83172__46__1 [CUI83172.1] or G_CUI37966__46__1 [CUI37966.1] or G_CUJ71740__46__1 [CUJ71740.1] or G_CUJ72157__46__1 [CUJ72157.1]) and (G_CUI85006__46__1 [CUI85006.1] or G_CUI83137__46__1 [CUI83137.1] or G_CUI37990__46__1 [CUI37990.1] or G_CUJ51482__46__1 [CUJ51482.1] or G_CUJ71729__46__1 [CUJ71729.1] or G_CUJ72141__46__1 [CUJ72141.1]) and (G_CUI84981__46__1 [CUI84981.1] or G_CUI38021__46__1 [CUI38021.1] or G_CUJ71721__46__1 [CUJ71721.1]) and (G_CUI84956__46__1 [CUI84956.1] or G_CUI38044__46__1 [CUI38044.1] or G_CUJ71710__46__1 [CUJ71710.1]) and (G_CUI84930__46__1 [CUI84930.1] or G_CUI84670__46__1 [CUI84670.1]).
- ATP [cytoplasm] + L-Aspartate [periplasm] + H2O [cytoplasm] => H+ [cytoplasm] + L-Aspartate [cytoplasm] + ADP [cytoplasm] + Phosphate [cytoplasm]. L-aspartate transport via ABC system (periplasm) (EC 3.6.3.21), encoded by (G_CUJ69352__46__1 [CUJ69352.1] or G_CUJ49494__46__1 [CUJ49494.1]) and (G_CUJ69335__46__1 [CUJ69335.1] or G_CUJ49459__46__1 [CUJ49459.1] or G_CUJ36900__46__1 [CUJ36900.1] or G_CUI71300__46__1 [CUI71300.1] or G_CUJ63148__46__1 [CUJ63148.1] or G_CUJ24696__46__1 [CUJ24696.1]) and (G_CUJ69344__46__1 [CUJ69344.1] or G_CUJ49475__46__1 [CUJ49475.1] or G_CUJ74150__46__1 [CUJ74150.1] or G_CUI90054__46__1 [CUI90054.1]) and G_CUJ69362__46__1 [CUJ69362.1].
- L-Aspartate [periplasm] <=> L-Aspartate [cytoplasm]. L-aspartate uptake via facillitated diffusion, encoded by G_CUJ51466__46__1 [CUJ51466.1].
- H+ [periplasm] + L-Aspartate [periplasm] => H+ [cytoplasm] + L-Aspartate [cytoplasm]. L-aspartate transport in via proton symport (periplasm), encoded by G_CUJ19708__46__1 [CUJ19708.1].
- Guanine [periplasm] <=> Guanine [cytoplasm]. Guanine transport via diffusion (periplasm), encoded by G_CUI82069__46__1 [CUI82069.1].
- 2 H+ [periplasm] + L-Aspartate [periplasm] => 2 H+ [cytoplasm] + L-Aspartate [cytoplasm]. Aspartate transport via proton symport (2 H) (periplasm), encoded by G_CUJ19708__46__1 [CUJ19708.1].
- Hypoxanthine [periplasm] <=> Hypoxanthine [cytoplasm]. Hypoxanthine transport (periplasm), encoded by G_CUI82069__46__1 [CUI82069.1].
- Nicotinate [periplasm] => Nicotinate [cytoplasm]. Nicotinic acid uptake (periplasm), no gene assigned.
- Gamma-butyrobetaine [cytoplasm] + L-Carnitine [periplasm] => Gamma-butyrobetaine [periplasm] + L-Carnitine [cytoplasm]. Carnitine/butyrobetaine antiporter (periplasm), encoded by G_CUJ12684__46__1 [CUJ12684.1].
- Fumarate [periplasm] + 2 H+ [periplasm] => 2 H+ [cytoplasm] + Fumarate [cytoplasm]. Fumarate transport via proton symport (2 H) (periplasm), encoded by G_CUJ19708__46__1 [CUJ19708.1].
- Fumarate [periplasm] <=> Fumarate [cytoplasm]. Fumarate transport via diffusion in (periplasm), encoded by G_CUJ51466__46__1 [CUJ51466.1].
- Fumarate [periplasm] + Succinate [cytoplasm] <=> Succinate [periplasm] + Fumarate [cytoplasm]. Succinate:fumarate antiporter (periplasm), no gene assigned.
- 2 H+ [periplasm] + Succinate [periplasm] => 2 H+ [cytoplasm] + Succinate [cytoplasm]. Succinate transport via proton symport (2 H) (periplasm), encoded by G_CUJ19708__46__1 [CUJ19708.1] or G_CUI70866__46__1 [CUI70866.1].
- L-tartrate [periplasm] + Succinate [cytoplasm] <=> L-tartrate [cytoplasm] + Succinate [periplasm]. Tartrate/succinate antiporter (periplasm), encoded by G_CUJ25602__46__1 [CUJ25602.1].
- L-Malate [periplasm] + Succinate [cytoplasm] <=> Succinate [periplasm] + L-Malate [cytoplasm]. Succinate:malate antiporter (periplasm), no gene assigned.
- Succinate [periplasm] <=> Succinate [cytoplasm]. Succinate transport via diffusion in (periplasm), encoded by G_CUJ51466__46__1 [CUJ51466.1].
- Citrate [periplasm] + Succinate [cytoplasm] => Succinate [periplasm] + Citrate [cytoplasm]. Citrate transport via succinate antiport (periplasm), encoded by G_CUJ25602__46__1 [CUJ25602.1].
- H+ [periplasm] + Cytosine [periplasm] => H+ [cytoplasm] + Cytosine [cytoplasm]. Cytosine transport in via proton symport (periplasm), no gene assigned.
- Acetaldehyde [periplasm] <=> Acetaldehyde [cytoplasm]. Acetaldehyde reversible transport (periplasm), spontaneous (no gene).
- H+ [periplasm] + 2-Dehydro-3-deoxy-D-gluconate [periplasm] <=> 2-Dehydro-3-deoxy-D-gluconate [cytoplasm] + H+ [cytoplasm]. 2-dehydro-3-deoxy-D-gluconate transport via proton symport, reversible (periplasm), encoded by G_CUI51512__46__1 [CUI51512.1].
- ATP [cytoplasm] + Butanesulfonate [periplasm] + H2O [cytoplasm] => H+ [cytoplasm] + ADP [cytoplasm] + Phosphate [cytoplasm] + Butanesulfonate [cytoplasm]. Butanesulfonate transport via ABC system (periplasm), encoded by (G_CUJ46029__46__1 [CUJ46029.1] and G_CUJ45906__46__1 [CUJ45906.1] and G_CUJ45863__46__1 [CUJ45863.1]) or (G_CUJ35415__46__1 [CUJ35415.1] and G_CUJ35461__46__1 [CUJ35461.1] and (G_CUJ35438__46__1 [CUJ35438.1] or G_CUJ35438__46__1 [CUJ35438.1])).
- H+ [periplasm] + Butyrate (n-C4:0) [periplasm] <=> H+ [cytoplasm] + Butyrate (n-C4:0) [cytoplasm]. Butyrate transport via proton symport, reversible (periplasm), encoded by G_CUJ71924__46__1 [CUJ71924.1].
- H+ [periplasm] + Enterochelin [cytoplasm] => H+ [cytoplasm] + Enterochelin [periplasm]. Enterochelin transport (secretion), encoded by G_CUJ40581__46__1 [CUJ40581.1].
- ATP [cytoplasm] + Sulfoacetate [periplasm] + H2O [cytoplasm] => H+ [cytoplasm] + Sulfoacetate [cytoplasm] + ADP [cytoplasm] + Phosphate [cytoplasm]. Sulfoacetate transport via ABC system (periplasm), encoded by (G_CUJ46029__46__1 [CUJ46029.1] and G_CUJ45906__46__1 [CUJ45906.1] and G_CUJ45863__46__1 [CUJ45863.1]) or G_CUI90455__46__1 [CUI90455.1] or G_CUI90486__46__1 [CUI90486.1].
- L-Carnitine [periplasm] + D-Carnitine [cytoplasm] => D-Carnitine [periplasm] + L-Carnitine [cytoplasm]. L-carnitine/D-carnitine antiporter (periplasm), encoded by G_CUJ12684__46__1 [CUJ12684.1].
- H+ [periplasm] + Phenylacetaldehyde [periplasm] <=> H+ [cytoplasm] + Phenylacetaldehyde [cytoplasm]. Phenylacetaldehyde reversible transport via proton symport (periplasm), no gene assigned.
- Isethionic acid [periplasm] + ATP [cytoplasm] + H2O [cytoplasm] => H+ [cytoplasm] + ADP [cytoplasm] + Phosphate [cytoplasm] + Isethionic acid [cytoplasm]. Isethionate transport via ABC system (periplasm), encoded by (G_CUJ35415__46__1 [CUJ35415.1] and G_CUJ35461__46__1 [CUJ35461.1] and (G_CUJ35438__46__1 [CUJ35438.1] or G_CUJ35438__46__1 [CUJ35438.1])) or (G_CUJ46029__46__1 [CUJ46029.1] and G_CUJ45906__46__1 [CUJ45906.1] and G_CUJ45863__46__1 [CUJ45863.1]) or G_CUI90455__46__1 [CUI90455.1].
- Sodium [periplasm] + Myo-Inositol [periplasm] => Myo-Inositol [cytoplasm] + Sodium [cytoplasm]. Na+/myo-inositol symporter (periplasm), no gene assigned.
- ATP [cytoplasm] + H2O [cytoplasm] + Methanesulfonate [periplasm] => H+ [cytoplasm] + ADP [cytoplasm] + Phosphate [cytoplasm] + Methanesulfonate [cytoplasm]. Methanesulfonate transport via ABC system (periplasm), encoded by (G_CUJ46029__46__1 [CUJ46029.1] and G_CUJ45906__46__1 [CUJ45906.1] and G_CUJ45863__46__1 [CUJ45863.1]) or G_CUI90486__46__1 [CUI90486.1] or G_CUI90455__46__1 [CUI90455.1].
- Formaldehyde [periplasm] <=> Formaldehyde [cytoplasm]. Formaldehyde transport via diffusion (periplasm), spontaneous (no gene).
- H+ [periplasm] + Shikimate [periplasm] => H+ [cytoplasm] + Shikimate [cytoplasm]. Shikimate transport in via proton symport (periplasm), encoded by G_CUJ65612__46__1 [CUJ65612.1].
- H+ [periplasm] + L-Lactate [periplasm] <=> H+ [cytoplasm] + L-Lactate [cytoplasm]. L-lactate reversible transport via proton symport (periplasm), no gene assigned.
- 2 H+ [periplasm] + L-Malate [periplasm] => 2 H+ [cytoplasm] + L-Malate [cytoplasm]. Malate transport via proton symport (2 H) (periplasm), encoded by G_CUJ19708__46__1 [CUJ19708.1].
- 3 H+ [periplasm] + L-Malate [periplasm] => 3 H+ [cytoplasm] + L-Malate [cytoplasm]. Malate transport via proton symport (3 H) (periplasm), encoded by G_CUI95892__46__1 [CUI95892.1] or G_CUJ26441__46__1 [CUJ26441.1] or G_CUI96577__46__1 [CUI96577.1] or G_CUJ41420__46__1 [CUJ41420.1] or G_CUJ34984__46__1 [CUJ34984.1].
- NMN [periplasm] => NMN [cytoplasm]. NMN permease (periplasm), encoded by G_CUJ66633__46__1 [CUJ66633.1] or G_CUJ05308__46__1 [CUJ05308.1].
- (R)-Pantothenate [periplasm] + Sodium [periplasm] => (R)-Pantothenate [cytoplasm] + Sodium [cytoplasm]. Pantothenate sodium symporter (periplasm), no gene assigned.
- ATP [cytoplasm] + H2O [cytoplasm] + D-Methionine [periplasm] => H+ [cytoplasm] + D-Methionine [cytoplasm] + ADP [cytoplasm] + Phosphate [cytoplasm]. D-methionine transport via ABC system (periplasm), encoded by ((G_CUJ45803__46__1 [CUJ45803.1] or G_CUJ46009__46__1 [CUJ46009.1] or G_CUJ67789__46__1 [CUJ67789.1] or G_CUI85396__46__1 [CUI85396.1] or G_CUJ72401__46__1 [CUJ72401.1] or G_CUJ25520__46__1 [CUJ25520.1]) and (G_CUJ45966__46__1 [CUJ45966.1] or G_CUJ67815__46__1 [CUJ67815.1] or G_CUJ67815__46__1 [CUJ67815.1])) or G_CUJ45988__46__1 [CUJ45988.1] or G_CUJ67803__46__1 [CUJ67803.1] or G_CUI42489__46__1 [CUI42489.1].
- H+ [periplasm] + L-Idonate [periplasm] <=> H+ [cytoplasm] + L-Idonate [cytoplasm]. L-idonate transport via proton symport, reversible (periplasm) (EC 3.6.3), encoded by G_CUJ41808__46__1 [CUJ41808.1].
- ATP [cytoplasm] + L-Isoleucine [periplasm] + H2O [cytoplasm] => H+ [cytoplasm] + ADP [cytoplasm] + Phosphate [cytoplasm] + L-Isoleucine [cytoplasm]. L-isoleucine transport via ABC system (periplasm), encoded by (G_CUJ16201__46__1 [CUJ16201.1] or G_CUI85028__46__1 [CUI85028.1] or G_CUI85028__46__1 [CUI85028.1] or G_CUI83172__46__1 [CUI83172.1] or G_CUI37966__46__1 [CUI37966.1] or G_CUJ71740__46__1 [CUJ71740.1] or G_CUJ72157__46__1 [CUJ72157.1]) and (G_CUI85006__46__1 [CUI85006.1] or G_CUI83137__46__1 [CUI83137.1] or G_CUI37990__46__1 [CUI37990.1] or G_CUJ51482__46__1 [CUJ51482.1] or G_CUJ71729__46__1 [CUJ71729.1] or G_CUJ72141__46__1 [CUJ72141.1]) and (G_CUI84981__46__1 [CUI84981.1] or G_CUI38021__46__1 [CUI38021.1] or G_CUJ71721__46__1 [CUJ71721.1]) and (G_CUI84956__46__1 [CUI84956.1] or G_CUI38044__46__1 [CUI38044.1] or G_CUJ71710__46__1 [CUJ71710.1]) and (G_CUI84930__46__1 [CUI84930.1] or G_CUI84670__46__1 [CUI84670.1]).
- H+ [cytoplasm] + Indole [cytoplasm] => H+ [periplasm] + Indole [periplasm]. Indole transport via proton symport, irreversible (periplasm), encoded by G_CUJ71008__46__1 [CUJ71008.1] and G_CUJ70996__46__1 [CUJ70996.1] and G_CUJ49018__46__1 [CUJ49018.1].
- ATP [cytoplasm] + L-Proline [periplasm] + H2O [cytoplasm] => H+ [cytoplasm] + ADP [cytoplasm] + Phosphate [cytoplasm] + L-Proline [cytoplasm]. L-proline transport via ABC system (periplasm), encoded by G_CUJ51640__46__1 [CUJ51640.1] and G_CUJ51623__46__1 [CUJ51623.1].
- Putrescine [periplasm] + ATP [cytoplasm] + H2O [cytoplasm] => H+ [cytoplasm] + ADP [cytoplasm] + Phosphate [cytoplasm] + Putrescine [cytoplasm]. Putrescine transport via ABC system (periplasm) (EC 3.6.3.31), encoded by (G_CUJ18787__46__1 [CUJ18787.1] and G_CUJ18810__46__1 [CUJ18810.1] and G_CUJ18758__46__1 [CUJ18758.1] and G_CUJ18836__46__1 [CUJ18836.1]) or (G_CUI74648__46__1 [CUI74648.1] and (G_CUI74618__46__1 [CUI74618.1] or G_CUI82734__46__1 [CUI82734.1]) and G_CUI74567__46__1 [CUI74567.1] and G_CUI74590__46__1 [CUI74590.1]).
- Putrescine [periplasm] + Ornithine [cytoplasm] <=> Ornithine [periplasm] + Putrescine [cytoplasm]. Putrescine/ornithine antiporter (periplasm), encoded by G_CUI94145__46__1 [CUI94145.1].
- ATP [cytoplasm] + Ornithine [periplasm] + H2O [cytoplasm] => H+ [cytoplasm] + ADP [cytoplasm] + Phosphate [cytoplasm] + Ornithine [cytoplasm]. Ornithine transport via ABC system (periplasm) (EC 3.6.3.21), encoded by G_CUI37527__46__1 [CUI37527.1] and G_CUI66143__46__1 [CUI66143.1] and G_CUI66170__46__1 [CUI66170.1].
- ATP [cytoplasm] + L-Carnitine [periplasm] + H2O [cytoplasm] => H+ [cytoplasm] + ADP [cytoplasm] + Phosphate [cytoplasm] + L-Carnitine [cytoplasm]. L-carnitine transport via ABC system (periplasm), encoded by G_CUJ51640__46__1 [CUJ51640.1] and G_CUJ51623__46__1 [CUJ51623.1].
- Crotonobetaine [periplasm] + ATP [cytoplasm] + H2O [cytoplasm] => H+ [cytoplasm] + Crotonobetaine [cytoplasm] + ADP [cytoplasm] + Phosphate [cytoplasm]. Crotonobetaine transport via ABC system (periplasm), encoded by (G_CUJ51605__46__1 [CUJ51605.1] or G_CUJ11170__46__1 [CUJ11170.1]) and G_CUJ51640__46__1 [CUJ51640.1].
- H+ [periplasm] + D-Fructuronate [periplasm] <=> H+ [cytoplasm] + D-Fructuronate [cytoplasm]. D-fructuronate transport via proton symport, reversible (periplasm), encoded by G_CUJ41808__46__1 [CUJ41808.1].
- H+ [periplasm] + S-Methyl-L-methionine [periplasm] => H+ [cytoplasm] + S-Methyl-L-methionine [cytoplasm]. S-methylmethionine permease (periplasm), encoded by G_CUI83729__46__1 [CUI83729.1].
- Sodium [periplasm] + Glycolate [periplasm] => Glycolate [cytoplasm] + Sodium [cytoplasm]. Glycolate transport via sodium symport (periplasm), encoded by G_CUJ00628__46__1 [CUJ00628.1].
- H+ [periplasm] + Glycolate [periplasm] <=> H+ [cytoplasm] + Glycolate [cytoplasm]. Glycolate transport via proton symport, reversible (periplasm), no gene assigned.
- Glycerol [cytoplasm] <=> Glycerol [periplasm]. Glycerol transport via channel (periplasm), no gene assigned.
- H2O [periplasm] <=> H2O [cytoplasm]. H2O transport via diffusion (periplasm), encoded by G_CUI35878__46__1 [CUI35878.1].
- ATP [cytoplasm] + L-Glutamine [periplasm] + H2O [cytoplasm] => H+ [cytoplasm] + ADP [cytoplasm] + Phosphate [cytoplasm] + L-Glutamine [cytoplasm]. L-glutamine transport via ABC system (periplasm) (EC 3.6.3.21), encoded by G_CUI83454__46__1 [CUI83454.1] and G_CUI83480__46__1 [CUI83480.1] and G_CUI83432__46__1 [CUI83432.1].
- ATP [cytoplasm] + H2O [cytoplasm] + L-Glutamate [periplasm] => H+ [cytoplasm] + ADP [cytoplasm] + Phosphate [cytoplasm] + L-Glutamate [cytoplasm]. L-glutamate transport via ABC system (periplasm) (EC 3.6.3.21), encoded by G_CUJ69352__46__1 [CUJ69352.1] and G_CUJ69335__46__1 [CUJ69335.1] and G_CUJ69344__46__1 [CUJ69344.1] and G_CUJ69362__46__1 [CUJ69362.1].
- 4-Aminobutanoate [cytoplasm] + L-Glutamate [periplasm] <=> 4-Aminobutanoate [periplasm] + L-Glutamate [cytoplasm]. 4-aminobutyrate/glutamate antiport (periplasm), encoded by G_CUI66314__46__1 [CUI66314.1].
- H+ [periplasm] + 4-Aminobutanoate [periplasm] => H+ [cytoplasm] + 4-Aminobutanoate [cytoplasm]. 4-aminobutyrate transport in via proton symport (periplasm), encoded by G_CUI47580__46__1 [CUI47580.1].
- H+ [periplasm] + L-Glutamate [periplasm] <=> H+ [cytoplasm] + L-Glutamate [cytoplasm]. L-glutamate transport via proton symport, reversible (periplasm), encoded by G_CUJ19708__46__1 [CUJ19708.1].
- L-Histidine [periplasm] + ATP [cytoplasm] + H2O [cytoplasm] => H+ [cytoplasm] + ADP [cytoplasm] + Phosphate [cytoplasm] + L-Histidine [cytoplasm]. L-histidine transport via ABC system (periplasm) (EC 3.6.3.21), encoded by (G_CUI37527__46__1 [CUI37527.1] and G_CUI66143__46__1 [CUI66143.1]) or G_CUI66170__46__1 [CUI66170.1] or G_CUI66110__46__1 [CUI66110.1].
- Sodium [periplasm] + L-Glutamate [periplasm] => L-Glutamate [cytoplasm] + Sodium [cytoplasm]. Na+/glutamate symport (periplasm), encoded by G_CUJ60886__46__1 [CUJ60886.1].
- D-Glyceraldehyde [periplasm] <=> D-Glyceraldehyde [cytoplasm]. Glyceraldehyde facilitated diffusion (periplasm), encoded by G_CUI35878__46__1 [CUI35878.1].
- H+ [periplasm] + D-Galacturonate [periplasm] <=> H+ [cytoplasm] + D-Galacturonate [cytoplasm]. D-galacturonate transport via proton symport, reversible (periplasm), encoded by G_CUJ63402__46__1 [CUJ63402.1] or G_CUI58599__46__1 [CUI58599.1].
- H+ [periplasm] + D-Gluconate [periplasm] <=> H+ [cytoplasm] + D-Gluconate [cytoplasm]. D-gluconate transport via proton symport, reversible (periplasm), encoded by G_CUJ41808__46__1 [CUJ41808.1].
- Urea [periplasm] <=> Urea [cytoplasm]. Urea transport via facilitate diffusion (periplasm), encoded by G_CUJ35593__46__1 [CUJ35593.1].
- H+ [periplasm] + Xanthine [periplasm] => H+ [cytoplasm] + Xanthine [cytoplasm]. Xanthine transport in via proton symport (periplasm), encoded by G_CUJ63245__46__1 [CUJ63245.1].
- H+ [periplasm] + D-Glucuronate [periplasm] <=> H+ [cytoplasm] + D-Glucuronate [cytoplasm]. D-glucuronate transport via proton symport, reversible (periplasm), encoded by G_CUI51512__46__1 [CUI51512.1].
- H+ [periplasm] + Guanine [periplasm] => H+ [cytoplasm] + Guanine [cytoplasm]. Guanine transport in via proton symport (periplasm), encoded by G_CUJ63245__46__1 [CUJ63245.1].
- ATP [cytoplasm] + Aerobactin [periplasm] + H2O [cytoplasm] => H+ [cytoplasm] + ADP [cytoplasm] + Phosphate [cytoplasm] + Aerobactin [cytoplasm]. Aerobactin transport via ABC system (periplasm), encoded by G_CUI66724__46__1 [CUI66724.1] or G_CUJ38513__46__1 [CUJ38513.1].
- Hydrogen sulfide [cytoplasm] => Hydrogen sulfide [periplasm]. H2s transport (periplasm), spontaneous (no gene).
- H+ [periplasm] + L-Homoserine [cytoplasm] => H+ [cytoplasm] + L-Homoserine [periplasm]. L-homoserineserine efflux via proton symport, encoded by G_CUJ72530__46__1 [CUJ72530.1] or G_CUJ72490__46__1 [CUJ72490.1] or G_CUJ40175__46__1 [CUJ40175.1] or G_CUJ40857__46__1 [CUJ40857.1] or G_CUJ41396__46__1 [CUJ41396.1] or G_CUJ61243__46__1 [CUJ61243.1] or G_CUJ56045__46__1 [CUJ56045.1] or G_CUI43826__46__1 [CUI43826.1] or G_CUJ54409__46__1 [CUJ54409.1] or G_CUJ72490__46__1 [CUJ72490.1] or G_CUJ24354__46__1 [CUJ24354.1] or G_CUJ24354__46__1 [CUJ24354.1].
- O-Acetyl-L-serine [cytoplasm] => O-Acetyl-L-serine [periplasm]. O-Acetyl-L-serine export via facilitated transport, encoded by G_CUJ61243__46__1 [CUJ61243.1] or G_CUJ69392__46__1 [CUJ69392.1].
- Phosphatidylglycerol (dihexadec-9-enoyl, n-C16:1) [cytoplasm] + ATP [cytoplasm] + H2O [cytoplasm] => H+ [cytoplasm] + ADP [cytoplasm] + Phosphate [cytoplasm] + Phosphatidylglycerol (dihexadec-9-enoyl, n-C16:1) [periplasm]. Phosphatidylglycerol transport via ABC system (n-C16:1, periplasm), encoded by G_CUJ19522__46__1 [CUJ19522.1].
- ATP [cytoplasm] + H2O [cytoplasm] + Phosphatidylglycerophosphate (didodecanoyl, n-C12:0) [cytoplasm] => H+ [cytoplasm] + ADP [cytoplasm] + Phosphate [cytoplasm] + Phosphatidylglycerophosphate (didodecanoyl, n-C12:0) [periplasm]. Phosphatidylglycerophosphate transport via ABC system (n-C12:0, periplasm), encoded by G_CUJ19522__46__1 [CUJ19522.1].
- ATP [cytoplasm] + Phosphatidylglycerophosphate (dihexadec-9-enoyl, n-C16:1) [cytoplasm] + H2O [cytoplasm] => H+ [cytoplasm] + ADP [cytoplasm] + Phosphate [cytoplasm] + Phosphatidylglycerophosphate (dihexadec-9-enoyl, n-C16:1) [periplasm]. Phosphatidylglycerophosphate transport via ABC system (n-C16:1, periplasm), encoded by G_CUJ19522__46__1 [CUJ19522.1].
- ATP [cytoplasm] + H2O [cytoplasm] + Phosphatidylglycerophosphate (dioctadec-11-enoyl, n-C18:1) [cytoplasm] => H+ [cytoplasm] + ADP [cytoplasm] + Phosphate [cytoplasm] + Phosphatidylglycerophosphate (dioctadec-11-enoyl, n-C18:1) [periplasm]. Phosphatidylglycerophosphate transport via ABC system (n-C18:1, periplasm), encoded by G_CUJ19522__46__1 [CUJ19522.1].
- ATP [cytoplasm] + H2O [cytoplasm] + 1,2-didodecanoyl-sn-glycerol 3-phosphate [cytoplasm] => H+ [cytoplasm] + ADP [cytoplasm] + Phosphate [cytoplasm] + 1,2-didodecanoyl-sn-glycerol 3-phosphate [periplasm]. Phosphatidate transport via ABC system (n-C12:0, periplasm), encoded by G_CUJ19522__46__1 [CUJ19522.1].
- 1,2-dihexadecanoyl-sn-glycerol 3-phosphate [cytoplasm] + ATP [cytoplasm] + H2O [cytoplasm] => H+ [cytoplasm] + ADP [cytoplasm] + Phosphate [cytoplasm] + 1,2-dihexadecanoyl-sn-glycerol 3-phosphate [periplasm]. Phosphatidate transport via ABC system (n-C16:0, periplasm), encoded by G_CUJ19522__46__1 [CUJ19522.1].
- H+ [periplasm] + Hexanoate (n-C6:0) [periplasm] <=> H+ [cytoplasm] + Hexanoate (n-C6:0) [cytoplasm]. Hexanoate transport via proton symport, reversible (periplasm), encoded by G_CUJ71924__46__1 [CUJ71924.1].
- Sn-Glycero-3-phosphoethanolamine [periplasm] + ATP [cytoplasm] + H2O [cytoplasm] => H+ [cytoplasm] + ADP [cytoplasm] + Phosphate [cytoplasm] + Sn-Glycero-3-phosphoethanolamine [cytoplasm]. Sn-glycerol-3-phosphoethanolamine transport via ABC system (periplasm), encoded by (G_CUJ41066__46__1 [CUJ41066.1] or G_CUI84855__46__1 [CUI84855.1]) and (G_CUJ41079__46__1 [CUJ41079.1] or G_CUI84787__46__1 [CUI84787.1]) and G_CUI84805__46__1 [CUI84805.1] and G_CUI84827__46__1 [CUI84827.1].
- ATP [cytoplasm] + Sn-Glycero-3-phosphocholine [periplasm] + H2O [cytoplasm] => H+ [cytoplasm] + Sn-Glycero-3-phosphocholine [cytoplasm] + ADP [cytoplasm] + Phosphate [cytoplasm]. Sn-glycerol-3-phosphocholine transport via ABC system (periplasm), encoded by (G_CUJ41066__46__1 [CUJ41066.1] or G_CUI84855__46__1 [CUI84855.1]) and (G_CUJ41079__46__1 [CUJ41079.1] or G_CUI84787__46__1 [CUI84787.1]) and G_CUI84805__46__1 [CUI84805.1] and G_CUI84827__46__1 [CUI84827.1].
- 1,2-dioctadec-11-enoyl-sn-glycerol 3-phosphate [cytoplasm] + ATP [cytoplasm] + H2O [cytoplasm] => H+ [cytoplasm] + ADP [cytoplasm] + Phosphate [cytoplasm] + 1,2-dioctadec-11-enoyl-sn-glycerol 3-phosphate [periplasm]. Phosphatidate transport via ABC system (n-C18:1, periplasm), encoded by G_CUJ19522__46__1 [CUJ19522.1].
- ATP [cytoplasm] + Phosphatidylglycerol (dihexadecanoyl, n-C16:0) [cytoplasm] + H2O [cytoplasm] => H+ [cytoplasm] + ADP [cytoplasm] + Phosphate [cytoplasm] + Phosphatidylglycerol (dihexadecanoyl, n-C16:0) [periplasm]. Phosphatidylglycerol transport via ABC system (n-C16:0, periplasm), encoded by G_CUJ19522__46__1 [CUJ19522.1].
- ATP [cytoplasm] + Phosphatidylglycerophosphate (ditetradecanoyl, n-C14:0) [cytoplasm] + H2O [cytoplasm] => H+ [cytoplasm] + ADP [cytoplasm] + Phosphate [cytoplasm] + Phosphatidylglycerophosphate (ditetradecanoyl, n-C14:0) [periplasm]. Phosphatidylglycerophosphate transport via ABC system (n-C14:0, periplasm), encoded by G_CUJ19522__46__1 [CUJ19522.1].
- Hydrogen [periplasm] <=> Hydrogen [cytoplasm]. Hydrogen transport diffusion (periplasm), spontaneous (no gene).
- ATP [cytoplasm] + H2O [cytoplasm] + KDO(2)-lipid IV(A) [cytoplasm] => H+ [cytoplasm] + ADP [cytoplasm] + Phosphate [cytoplasm] + KDO(2)-lipid IV(A) [periplasm]. KDO(2)-lipid IV A transport via ABC system (periplasm), encoded by G_CUJ19522__46__1 [CUJ19522.1].
- ATP [cytoplasm] + Phosphatidylethanolamine (ditetradec-7-enoyl, n-C14:1) [cytoplasm] + H2O [cytoplasm] => H+ [cytoplasm] + ADP [cytoplasm] + Phosphate [cytoplasm] + Phosphatidylethanolamine (ditetradec-7-enoyl, n-C14:1) [periplasm]. Phosphatidylethanolamine transport via ABC system (n-C14:1, periplasm), encoded by G_CUJ19522__46__1 [CUJ19522.1].
- ATP [cytoplasm] + Phosphatidylethanolamine (dihexadecanoyl, n-C16:0) [cytoplasm] + H2O [cytoplasm] => H+ [cytoplasm] + ADP [cytoplasm] + Phosphate [cytoplasm] + Phosphatidylethanolamine (dihexadecanoyl, n-C16:0) [periplasm]. Phosphatidylethanolamine transport via ABC system (n-C16:0, periplasm), encoded by G_CUJ19522__46__1 [CUJ19522.1].
- ATP [cytoplasm] + H2O [cytoplasm] + Phosphatidylethanolamine (dihexadec-9enoyl, n-C16:1) [cytoplasm] => H+ [cytoplasm] + ADP [cytoplasm] + Phosphate [cytoplasm] + Phosphatidylethanolamine (dihexadec-9enoyl, n-C16:1) [periplasm]. Phosphatidylethanolamine transport via ABC system (n-C16:1, periplasm), encoded by G_CUJ19522__46__1 [CUJ19522.1].
- ATP [cytoplasm] + H2O [cytoplasm] + Phosphatidylglycerol (ditetradecanoyl, n-C14:0) [cytoplasm] => H+ [cytoplasm] + ADP [cytoplasm] + Phosphate [cytoplasm] + Phosphatidylglycerol (ditetradecanoyl, n-C14:0) [periplasm]. Phosphatidylglycerol transport via ABC system (n-C14:0, periplasm), encoded by G_CUJ19522__46__1 [CUJ19522.1].
- ATP [cytoplasm] + H2O [cytoplasm] + Phosphatidylglycerol (ditetradec-7-enoyl, n-C14:1) [cytoplasm] => H+ [cytoplasm] + Phosphatidylglycerol (ditetradec-7-enoyl, n-C14:1) [periplasm] + ADP [cytoplasm] + Phosphate [cytoplasm]. Phosphatidylglycerol transport via ABC system (n-C14:1, periplasm), encoded by G_CUJ19522__46__1 [CUJ19522.1].
- ATP [cytoplasm] + Phosphatidylglycerol (dioctadecanoyl, n-C18:0) [cytoplasm] + H2O [cytoplasm] => H+ [cytoplasm] + ADP [cytoplasm] + Phosphate [cytoplasm] + Phosphatidylglycerol (dioctadecanoyl, n-C18:0) [periplasm]. Phosphatidylglycerol transport via ABC system (n-C18:0, periplasm), encoded by G_CUJ19522__46__1 [CUJ19522.1].
- ATP [cytoplasm] + H2O [cytoplasm] + Phosphatidylglycerol (dioctadec-11-enoyl, n-C18:1) [cytoplasm] => H+ [cytoplasm] + ADP [cytoplasm] + Phosphate [cytoplasm] + Phosphatidylglycerol (dioctadec-11-enoyl, n-C18:1) [periplasm]. Phosphatidylglycerol transport via ABC system (n-C18:1, periplasm), encoded by G_CUJ19522__46__1 [CUJ19522.1].
- Phosphatidylglycerophosphate (ditetradec-7-enoyl, n-C14:1) [cytoplasm] + ATP [cytoplasm] + H2O [cytoplasm] => H+ [cytoplasm] + ADP [cytoplasm] + Phosphate [cytoplasm] + Phosphatidylglycerophosphate (ditetradec-7-enoyl, n-C14:1) [periplasm]. Phosphatidylglycerophosphate transport via ABC system (n-C14:1, periplasm), encoded by G_CUJ19522__46__1 [CUJ19522.1].
- ATP [cytoplasm] + Phosphatidylglycerophosphate (dihexadecanoyl, n-C16:0) [cytoplasm] + H2O [cytoplasm] => H+ [cytoplasm] + Phosphatidylglycerophosphate (dihexadecanoyl, n-C16:0) [periplasm] + ADP [cytoplasm] + Phosphate [cytoplasm]. Phosphatidylglycerophosphate transport via ABC system (n-C16:0, periplasm), encoded by G_CUJ19522__46__1 [CUJ19522.1].
- ATP [cytoplasm] + H2O [cytoplasm] + Phosphatidylglycerophosphate (dioctadecanoyl, n-C18:0) [cytoplasm] => H+ [cytoplasm] + ADP [cytoplasm] + Phosphate [cytoplasm] + Phosphatidylglycerophosphate (dioctadecanoyl, n-C18:0) [periplasm]. Phosphatidylglycerophosphate transport via ABC system (n-C18:0, periplasm), encoded by G_CUI59771__46__1 [CUI59771.1].
- 1,2-ditetradecanoyl-sn-glycerol 3-phosphate [cytoplasm] + ATP [cytoplasm] + H2O [cytoplasm] => H+ [cytoplasm] + ADP [cytoplasm] + Phosphate [cytoplasm] + 1,2-ditetradecanoyl-sn-glycerol 3-phosphate [periplasm]. Phosphatidate transport via ABC system (n-C14:0, periplasm), encoded by G_CUJ19522__46__1 [CUJ19522.1].
- Phosphatidylglycerol (didodecanoyl, n-C12:0) [cytoplasm] + ATP [cytoplasm] + H2O [cytoplasm] => H+ [cytoplasm] + ADP [cytoplasm] + Phosphate [cytoplasm] + Phosphatidylglycerol (didodecanoyl, n-C12:0) [periplasm]. Phosphatidylglycerol transport via ABC system (n-C12:0, periplasm), encoded by G_CUJ19522__46__1 [CUJ19522.1].
- ATP [cytoplasm] + H2O [cytoplasm] + Phosphatidylethanolamine (ditetradecanoyl, n-C14:0) [cytoplasm] => H+ [cytoplasm] + Phosphatidylethanolamine (ditetradecanoyl, n-C14:0) [periplasm] + ADP [cytoplasm] + Phosphate [cytoplasm]. Phosphatidylethanolamine transport via ABC system (n-C14:0, periplasm), encoded by G_CUJ19522__46__1 [CUJ19522.1].
- 1,2-ditetradec-7-enoyl-sn-glycerol 3-phosphate [cytoplasm] + ATP [cytoplasm] + H2O [cytoplasm] => H+ [cytoplasm] + ADP [cytoplasm] + Phosphate [cytoplasm] + 1,2-ditetradec-7-enoyl-sn-glycerol 3-phosphate [periplasm]. Phosphatidate transport via ABC system (n-C14:1, periplasm), encoded by G_CUJ19522__46__1 [CUJ19522.1].
- ATP [cytoplasm] + 1,2-dihexadec-9-enoyl-sn-glycerol 3-phosphate [cytoplasm] + H2O [cytoplasm] => H+ [cytoplasm] + ADP [cytoplasm] + Phosphate [cytoplasm] + 1,2-dihexadec-9-enoyl-sn-glycerol 3-phosphate [periplasm]. Phosphatidate transport via ABC system (n-C16:1, periplasm), encoded by G_CUJ19522__46__1 [CUJ19522.1].
- ATP [cytoplasm] + H2O [cytoplasm] + 1,2-dioctadecanoyl-sn-glycerol 3-phosphate [cytoplasm] => H+ [cytoplasm] + ADP [cytoplasm] + Phosphate [cytoplasm] + 1,2-dioctadecanoyl-sn-glycerol 3-phosphate [periplasm]. Phosphatidate transport via ABC system (n-C18:0, periplasm), encoded by G_CUJ19522__46__1 [CUJ19522.1].
- ATP [cytoplasm] + Phosphatidylethanolamine (didodecanoyl, n-C12:0) [cytoplasm] + H2O [cytoplasm] => H+ [cytoplasm] + Phosphatidylethanolamine (didodecanoyl, n-C12:0) [periplasm] + ADP [cytoplasm] + Phosphate [cytoplasm]. Phosphatidylethanolamine transport via ABC system (n-C12:0, periplasm), encoded by G_CUJ19522__46__1 [CUJ19522.1].
- ATP [cytoplasm] + H2O [cytoplasm] + Phosphatidylethanolamine (dioctadecanoyl, n-C18:0) [cytoplasm] => H+ [cytoplasm] + ADP [cytoplasm] + Phosphate [cytoplasm] + Phosphatidylethanolamine (dioctadecanoyl, n-C18:0) [periplasm]. Phosphatidylethanolamine transport via ABC system (n-C18:0, periplasm), encoded by G_CUJ19522__46__1 [CUJ19522.1].
- ATP [cytoplasm] + Phosphatidylethanolamine (dioctadec-11-enoyl, n-C18:1) [cytoplasm] + H2O [cytoplasm] => H+ [cytoplasm] + ADP [cytoplasm] + Phosphate [cytoplasm] + Phosphatidylethanolamine (dioctadec-11-enoyl, n-C18:1) [periplasm]. Phosphatidylethanolamine transport via ABC system (n-C18:1, periplasm), encoded by G_CUJ19522__46__1 [CUJ19522.1].
- Fused thiol:disulfide interchange protein (reduced) [cytoplasm] + Periplasmic disulfide isomerase/thiol-disulphide oxidase (oxidized) [periplasm] => Fused thiol:disulfide interchange protein (oxidized) [cytoplasm] + Periplasmic disulfide isomerase/thiol-disulphide oxidase (reduced) [periplasm]. Thiol:disulfide reductase (DsbG), encoded by G_CUI61558__46__1 [CUI61558.1] or G_CUJ29491__46__1 [CUJ29491.1].
- H+ [periplasm] + 5-Dehydro-D-gluconate [periplasm] <=> H+ [cytoplasm] + 5-Dehydro-D-gluconate [cytoplasm]. 5-Dehydro-D-gluconate transport via proton symport, reversible (periplasm), encoded by G_CUJ41808__46__1 [CUJ41808.1].
- Sodium [periplasm] + L-Alanine [periplasm] => L-Alanine [cytoplasm] + Sodium [cytoplasm]. L-alanine transport in via sodium symport (periplasm), no gene assigned.
- Sodium [periplasm] + Propionate (n-C3:0) [periplasm] => Propionate (n-C3:0) [cytoplasm] + Sodium [cytoplasm]. Na+/Propionate symporter (periplasm), encoded by G_CUI38093__46__1 [CUI38093.1].
- 2 H+ [periplasm] + D-Malate [periplasm] => 2 H+ [cytoplasm] + D-Malate [cytoplasm]. D-Malate transport via proton symport (2 H) (periplasm), encoded by G_CUJ19708__46__1 [CUJ19708.1].
- H+ [periplasm] + Fructoselysine [periplasm] => H+ [cytoplasm] + Fructoselysine [cytoplasm]. Fructoselysine transport via proton symport (periplasm), encoded by G_CUI83729__46__1 [CUI83729.1].
- H+ [periplasm] + Psicoselysine [periplasm] => H+ [cytoplasm] + Psicoselysine [cytoplasm]. Psicoselysine transport via proton symport (periplasm), encoded by G_CUI83729__46__1 [CUI83729.1].
- Methanol [periplasm] <=> Methanol [cytoplasm]. Methanol reversible transport via diffusion (periplasm), spontaneous (no gene).
- Ethanol [periplasm] <=> Ethanol [cytoplasm]. Ethanol reversible transport via diffusion (periplasm), spontaneous (no gene).
- Dimethyl sulfoxide [periplasm] <=> Dimethyl sulfoxide [cytoplasm]. Dimethyl sulfoxide transport via diffusion (periplasm), spontaneous (no gene).
- Pyridoxal [periplasm] => Pyridoxal [cytoplasm]. Pyridoxal import, no gene assigned.
- Sodium [periplasm] + 2,3-Dioxo-L-gulonate [periplasm] => 2,3-Dioxo-L-gulonate [cytoplasm] + Sodium [cytoplasm]. Na+/ 2,3-Dioxo-L-gulonate symport (periplasm), encoded by G_CUJ58316__46__1 [CUJ58316.1] and G_CUJ58332__46__1 [CUJ58332.1].
- Fluoride [cytoplasm] => Fluoride [periplasm]. F- efflux transport, encoded by G_CUJ58810__46__1 [CUJ58810.1].
- L-Tryptophan [cytoplasm] => L-Tryptophan [periplasm]. L-tryptophan transport out (periplasm), encoded by G_CUJ17716__46__1 [CUJ17716.1].
- L-Tyrosine [cytoplasm] => L-Tyrosine [periplasm]. L-tyrosine transport out (periplasm), encoded by G_CUJ17716__46__1 [CUJ17716.1].
- L-Phenylalanine [cytoplasm] => L-Phenylalanine [periplasm]. L-phenylalanine transport out (periplasm), encoded by G_CUJ17716__46__1 [CUJ17716.1].